Pathway: Biosynthesis of cofactors - Janthinobacterium sp. Marseille (part 1 of 2)
KEGG pathway mms01240
Organism: Janthinobacterium sp. Marseille (Prokaryotes > Bacteria > Betaproteobacteria > Janthinobacterium)
Genes are placed on KEGG's reference pathway by orthology. The organism may not use every step.
Only part of this genome's gene assignments is listed here.
Class: Pathway map

Heme biosynthesis, plants and bacteria, glutamate => heme (module M00121, complete in this genome)
1) L-Glutamate => L-Glutamyl-tRNA(Glu). tRNA(Glu) + L-Glutamate + ATP <=> L-Glutamyl-tRNA(Glu) + Diphosphate + AMP (R05578, EC 6.1.1.17). Catalysed by glutamyl-tRNA synthetase: gltX (mma_1113).
2) L-Glutamyl-tRNA(Glu) => (S)-4-Amino-5-oxopentanoate. L-Glutamyl-tRNA(Glu) + NADPH + H+ <=> (S)-4-Amino-5-oxopentanoate + tRNA(Glu) + NADP+ (R04109, EC 1.2.1.70). Catalysed by glutamyl-tRNA reductase: hemA (mma_0214).
3) (S)-4-Amino-5-oxopentanoate => 5-Aminolevulinate. 5-Aminolevulinate <=> (S)-4-Amino-5-oxopentanoate (R02272, EC 5.4.3.8). Catalysed by glutamate-1-semialdehyde 2,1-aminomutase: hemL (mma_2959).
4) 5-Aminolevulinate => Porphobilinogen. 2 5-Aminolevulinate <=> Porphobilinogen + 2 H2O (R00036, EC 4.2.1.24). Catalysed by porphobilinogen synthase: hemB (mma_3378).
5) Porphobilinogen => Hydroxymethylbilane. 4 Porphobilinogen + H2O <=> Hydroxymethylbilane + 4 Ammonia (R00084, EC 2.5.1.61). Catalysed by hydroxymethylbilane synthase: hemC (mma_1142).
6) Hydroxymethylbilane => Uroporphyrinogen III. Hydroxymethylbilane <=> Uroporphyrinogen III + H2O (R03165, EC 4.2.1.75). Catalysed by uroporphyrinogen-III synthase: hemD (mma_1143).
7) Uroporphyrinogen III => Coproporphyrinogen III. Uroporphyrinogen III <=> Coproporphyrinogen III + 4 CO2 (R03197, EC 4.1.1.37). Catalysed by uroporphyrinogen decarboxylase: hemE (mma_3607).
8) Coproporphyrinogen III => Protoporphyrinogen IX. Coproporphyrinogen III + Oxygen <=> Protoporphyrinogen IX + 2 CO2 + 2 H2O (R03220, EC 1.3.3.3). Catalysed by coproporphyrinogen III oxidase: hemF (mma_0542). Alternatively: Coproporphyrinogen III + 2 S-Adenosyl-L-methionine <=> Protoporphyrinogen IX + 2 CO2 + 2 L-Methionine + 2 5'-Deoxyadenosine (R06895, EC 1.3.98.3). Catalysed by oxygen-independent coproporphyrinogen III oxidase: hemN2 (mma_1627).
9) Protoporphyrinogen IX => Protoporphyrin. Protoporphyrinogen IX + 3 Acceptor <=> Protoporphyrin + 3 Reduced acceptor (R12605, EC 1.3.99.-). Catalysed by protoporphyrinogen IX oxidase: mma_2900.
10) Protoporphyrin => Heme. Protoporphyrin + Fe2+ <=> Heme + 2 H+ (R00310, EC 4.98.1.1). Catalysed by protoporphyrin/coproporphyrin ferrochelatase: hemH (mma_2885).

Cobalamin biosynthesis, cobyrinate a,c-diamide => cobalamin (module M00122, complete in this genome)
1) Cob(II)yrinate a,c diamide => Adenosyl cobyrinate a,c diamide. 2 ATP + 2 Cob(II)yrinate a,c diamide + [Reduced NADPH---hemoprotein reductase] <=> 2 Triphosphate + 2 Adenosyl cobyrinate a,c diamide + [Oxidized NADPH---hemoprotein reductase] (R12184, EC 2.5.1.17). Catalysed by cob(I)alamin adenosyltransferase: mma_0333; cob(I)alamin adenosyltransferase: cobO (mma_1095).
2) Adenosyl cobyrinate a,c diamide => Adenosyl cobyrinate hexaamide. Adenosyl cobyrinate a,c diamide + 4 L-Glutamine + 4 ATP + 4 H2O <=> Adenosyl cobyrinate hexaamide + 4 L-Glutamate + 4 Orthophosphate + 4 ADP (R05225, EC 6.3.5.10). Catalysed by adenosylcobyric acid synthase: cobQ (mma_1101).
3) Adenosyl cobyrinate hexaamide => Adenosyl cobinamide. ATP + Adenosyl cobyrinate hexaamide + (R)-1-Aminopropan-2-ol <=> ADP + Orthophosphate + Adenosyl cobinamide (R07302, EC 6.3.1.10). Catalysed by cobalamin biosynthesis protein CobC: cobC (mma_1099); adenosylcobinamide-phosphate synthase: cobD1 (mma_0596), cobD2 (mma_1098).
4) Adenosyl cobinamide => Adenosyl cobinamide phosphate. Adenosyl cobinamide + ATP <=> Adenosyl cobinamide phosphate + ADP (R05221, EC 2.7.1.156). Catalysed by adenosylcobinamide kinase / adenosylcobinamide-phosphate guanylyltransferase: cobU (mma_1097). Alternatively: Adenosyl cobinamide + GTP <=> Adenosyl cobinamide phosphate + GDP (R06558, EC 2.7.1.156). Catalysed by adenosylcobinamide kinase / adenosylcobinamide-phosphate guanylyltransferase: cobU.
* Alternative to steps 3-4: Adenosyl cobyrinate hexaamide => Adenosyl cobinamide phosphate. Adenosyl cobyrinate hexaamide + D-1-Aminopropan-2-ol O-phosphate + ATP <=> Adenosyl cobinamide phosphate + ADP + Orthophosphate (R06529, EC 6.3.1.10). Catalysed by cobalamin biosynthesis protein CobC: cobC; adenosylcobinamide-phosphate synthase: cobD1, cobD2.
5) Adenosyl cobinamide phosphate => Adenosine-GDP-cobinamide. Adenosyl cobinamide phosphate + GTP <=> Adenosine-GDP-cobinamide + Diphosphate (R05222, EC 2.7.7.62). Catalysed by adenosylcobinamide kinase / adenosylcobinamide-phosphate guanylyltransferase: cobU.
6) New starting compound: Dimethylbenzimidazole => N1-(5-Phospho-alpha-D-ribosyl)-5,6-dimethylbenzimidazole. Nicotinate D-ribonucleotide + Dimethylbenzimidazole <=> Nicotinate + N1-(5-Phospho-alpha-D-ribosyl)-5,6-dimethylbenzimidazole + H+ (R04148, EC 2.4.2.21). Catalysed by nicotinate-nucleotide--dimethylbenzimidazole phosphoribosyltransferase: cobT (mma_1087).
7) N1-(5-Phospho-alpha-D-ribosyl)-5,6-dimethylbenzimidazole => alpha-Ribazole. N1-(5-Phospho-alpha-D-ribosyl)-5,6-dimethylbenzimidazole + H2O <=> alpha-Ribazole + Orthophosphate (R04594, EC 3.1.3.73). Catalysed by alpha-ribazole phosphatase: mma_1089.
8) Adenosine-GDP-cobinamide + alpha-Ribazole => Cobamide coenzyme. Cobamide coenzyme + GMP <=> Adenosine-GDP-cobinamide + alpha-Ribazole (R05223, EC 2.7.8.26). Catalysed by adenosylcobinamide-GDP ribazoletransferase: cobS (mma_1088).

Riboflavin biosynthesis, plants and bacteria, GTP => riboflavin/FMN/FAD (module M00125, complete in this genome)
1) GTP => 2,5-Diamino-6-(5-phospho-D-ribosylamino)pyrimidin-4(3H)-one. GTP + 4 H2O <=> Formate + 2,5-Diamino-6-(5-phospho-D-ribosylamino)pyrimidin-4(3H)-one + 2 Orthophosphate (R00425, EC 3.5.4.25). Catalysed by GTP cyclohydrolase II: ribA (mma_0548); 3,4-dihydroxy 2-butanone 4-phosphate synthase / GTP cyclohydrolase II: ribBA (mma_2340).
2) 2,5-Diamino-6-(5-phospho-D-ribosylamino)pyrimidin-4(3H)-one => 5-Amino-6-(5'-phosphoribosylamino)uracil. 2,5-Diamino-6-(5-phospho-D-ribosylamino)pyrimidin-4(3H)-one + H2O <=> 5-Amino-6-(5'-phosphoribosylamino)uracil + Ammonia (R03459, EC 3.5.4.26). Catalysed by diaminohydroxyphosphoribosylaminopyrimidine deaminase / 5-amino-6-(5-phosphoribosylamino)uracil reductase: ribD (mma_2434).
3) 5-Amino-6-(5'-phosphoribosylamino)uracil => 5-Amino-6-(5'-phospho-D-ribitylamino)uracil. 5-Amino-6-(5'-phospho-D-ribitylamino)uracil + NADP+ <=> 5-Amino-6-(5'-phosphoribosylamino)uracil + NADPH + H+ (R03458, EC 1.1.1.193). Catalysed by diaminohydroxyphosphoribosylaminopyrimidine deaminase / 5-amino-6-(5-phosphoribosylamino)uracil reductase: ribD.
4) 5-Amino-6-(5'-phospho-D-ribitylamino)uracil => 5-Amino-6-(1-D-ribitylamino)uracil. 5-Amino-6-(5'-phospho-D-ribitylamino)uracil + H2O <=> 5-Amino-6-(1-D-ribitylamino)uracil + Orthophosphate (R07280, EC 3.1.3.104). Catalysed by FMN hydrolase / 5-amino-6-(5-phospho-D-ribitylamino)uracil phosphatase: mma_2888.
5) New starting compound: D-Ribulose 5-phosphate => L-3,4-Dihydroxybutan-2-one 4-phosphate. D-Ribulose 5-phosphate <=> L-3,4-Dihydroxybutan-2-one 4-phosphate + Formate (R07281, EC 4.1.99.12). Catalysed by 3,4-dihydroxy 2-butanone 4-phosphate synthase / GTP cyclohydrolase II: ribBA.
6) 5-Amino-6-(1-D-ribitylamino)uracil + L-3,4-Dihydroxybutan-2-one 4-phosphate => 6,7-Dimethyl-8-(D-ribityl)lumazine. 5-Amino-6-(1-D-ribitylamino)uracil + L-3,4-Dihydroxybutan-2-one 4-phosphate <=> 6,7-Dimethyl-8-(D-ribityl)lumazine + 2 H2O + Orthophosphate (R04457, EC 2.5.1.78). Catalysed by 6,7-dimethyl-8-ribityllumazine synthase: ribH1 (mma_1345), ribH2 (mma_2339).
7) 6,7-Dimethyl-8-(D-ribityl)lumazine => Riboflavin. 2 6,7-Dimethyl-8-(D-ribityl)lumazine <=> Riboflavin + 5-Amino-6-(1-D-ribitylamino)uracil (R00066, EC 2.5.1.9). Catalysed by riboflavin synthase: ribE (mma_2433).
8) Riboflavin => FMN. ATP + Riboflavin <=> ADP + FMN (R00549, EC 2.7.1.26). Catalysed by riboflavin kinase / FMN adenylyltransferase: ribF (mma_0829).
9) FMN => FAD. ATP + FMN <=> Diphosphate + FAD (R00161, EC 2.7.7.2). Catalysed by riboflavin kinase / FMN adenylyltransferase: ribF.

Ubiquinone biosynthesis, prokaryotes, chorismate (+ polyprenyl-PP) => ubiquinol (module M00117, complete in this genome)
1) Chorismate <=> 4-Hydroxybenzoate. 4-Hydroxybenzoate + Pyruvate <=> Chorismate (R01302, EC 4.1.3.40). Catalysed by chorismate lyase: ubiC (mma_2965).
2) 4-Hydroxybenzoate + all-trans-Polyprenyl diphosphate => 4-Hydroxy-3-polyprenylbenzoate. all-trans-Polyprenyl diphosphate + 4-Hydroxybenzoate <=> 4-Hydroxy-3-polyprenylbenzoate + Diphosphate (R05000, EC 2.5.1.39). Catalysed by 4-hydroxybenzoate polyprenyltransferase: ubiA (mma_0347).
3) 4-Hydroxy-3-polyprenylbenzoate => 2-Polyprenylphenol. 2-Polyprenylphenol + CO2 <=> 4-Hydroxy-3-polyprenylbenzoate (R04985, EC 4.1.1.98). Catalysed by 4-hydroxy-3-polyprenylbenzoate decarboxylase: ubiD (mma_2335); flavin prenyltransferase: ubiX (mma_3265).
4) 2-Polyprenylphenol => 2-Polyprenyl-6-hydroxyphenol. 2-Polyprenylphenol + NADPH + H+ + Oxygen <=> 2-Polyprenyl-6-hydroxyphenol + NADP+ + H2O (R08768, EC 1.14.13.240). Catalysed by 2-polyprenylphenol 6-hydroxylase: mma_0229.
5) 2-Polyprenyl-6-hydroxyphenol => 2-Polyprenyl-6-methoxyphenol. 2-Polyprenyl-6-hydroxyphenol + S-Adenosyl-L-methionine <=> 2-Polyprenyl-6-methoxyphenol + S-Adenosyl-L-homocysteine (R08769, EC 2.1.1.222). Catalysed by 2-polyprenyl-6-hydroxyphenyl methylase / 3-demethylubiquinone-9 3-methyltransferase: ubiG (mma_2678).
6) 2-Polyprenyl-6-methoxyphenol => 2-Methoxy-6-all-trans-polyprenyl-1,4-benzoquinol. 2-Polyprenyl-6-methoxyphenol + Oxygen <=> 2-Methoxy-6-all-trans-polyprenyl-1,4-benzoquinol + H2O (R12658, EC 1.14.13.-). Catalysed by 2-octaprenyl-6-methoxyphenol hydroxylase: ubiH (mma_0413).
7) 2-Methoxy-6-all-trans-polyprenyl-1,4-benzoquinol => 5-Methoxy-2-methyl-3-(all-trans-polyprenyl)benzene-1,4-diol. S-Adenosyl-L-methionine + 2-Methoxy-6-all-trans-polyprenyl-1,4-benzoquinol <=> S-Adenosyl-L-homocysteine + 5-Methoxy-2-methyl-3-(all-trans-polyprenyl)benzene-1,4-diol (R09737, EC 2.1.1.201). Catalysed by demethylmenaquinone methyltransferase / 2-methoxy-6-polyprenyl-1,4-benzoquinol methylase: ubiE (mma_3111).
8) 5-Methoxy-2-methyl-3-(all-trans-polyprenyl)benzene-1,4-diol => 3-Demethylubiquinol. 5-Methoxy-2-methyl-3-(all-trans-polyprenyl)benzene-1,4-diol + Reduced acceptor + Oxygen <=> 3-Demethylubiquinol + Acceptor + H2O (R12067, EC 1.14.99.60). Catalysed by 3-demethoxyubiquinol 3-hydroxylase: coq7 (mma_0292).
9) 3-Demethylubiquinol => Ubiquinol. S-Adenosyl-L-methionine + 3-Demethylubiquinol <=> S-Adenosyl-L-homocysteine + Ubiquinol (R12657, EC 2.1.1.64). Catalysed by 2-polyprenyl-6-hydroxyphenyl methylase / 3-demethylubiquinone-9 3-methyltransferase: ubiG.

Tetrahydrofolate biosynthesis, GTP => THF (module M00126, complete in this genome)
1) GTP => Formamidopyrimidine nucleoside triphosphate. GTP + H2O <=> Formamidopyrimidine nucleoside triphosphate (R00428, EC 3.5.4.16). Catalysed by GTP cyclohydrolase IA: folE (mma_1859); GTP cyclohydrolase IB: mma_0332.
2) Formamidopyrimidine nucleoside triphosphate => 2,5-Diaminopyrimidine nucleoside triphosphate. Formamidopyrimidine nucleoside triphosphate + H2O <=> 2,5-Diaminopyrimidine nucleoside triphosphate + Formate (R05046, EC 3.5.4.16). Catalysed by GTP cyclohydrolase IA: folE; GTP cyclohydrolase IB: mma_0332.
3) 2,5-Diaminopyrimidine nucleoside triphosphate <=> 2,5-Diamino-6-(5'-triphosphoryl-3',4'-trihydroxy-2'-oxopentyl)-amino-4-oxopyrimidine (R05048, EC 3.5.4.16). Catalysed by GTP cyclohydrolase IA: folE; GTP cyclohydrolase IB: mma_0332.
4) 2,5-Diamino-6-(5'-triphosphoryl-3',4'-trihydroxy-2'-oxopentyl)-amino-4-oxopyrimidine => 7,8-Dihydroneopterin 3'-triphosphate. 7,8-Dihydroneopterin 3'-triphosphate + H2O <=> 2,5-Diamino-6-(5'-triphosphoryl-3',4'-trihydroxy-2'-oxopentyl)-amino-4-oxopyrimidine (R04639, EC 3.5.4.16). Catalysed by GTP cyclohydrolase IA: folE; GTP cyclohydrolase IB: mma_0332.
5) 7,8-Dihydroneopterin 3'-triphosphate => Dihydroneopterin phosphate. 7,8-Dihydroneopterin 3'-triphosphate + H2O <=> Dihydroneopterin phosphate + Diphosphate (R04638, EC 3.6.1.67). Catalysed by dihydroneopterin triphosphate diphosphatase: ntpA (mma_3098).
6) Dihydroneopterin phosphate => 7,8-Dihydroneopterin. Reaction R04621.
7) 7,8-Dihydroneopterin => 6-(Hydroxymethyl)-7,8-dihydropterin. 7,8-Dihydroneopterin <=> Glycolaldehyde + 6-(Hydroxymethyl)-7,8-dihydropterin (R03504, EC 4.1.2.25). Catalysed by 7,8-dihydroneopterin aldolase/epimerase/oxygenase: folB (mma_3437).
8) 6-(Hydroxymethyl)-7,8-dihydropterin => 6-Hydroxymethyl-7,8-dihydropterin diphosphate. ATP + 6-(Hydroxymethyl)-7,8-dihydropterin <=> AMP + 6-Hydroxymethyl-7,8-dihydropterin diphosphate (R03503, EC 2.7.6.3). Catalysed by 2-amino-4-hydroxy-6-hydroxymethyldihydropteridine diphosphokinase: folK (mma_2875).
9) From the product of step 7: 6-(Hydroxymethyl)-7,8-dihydropterin => Dihydropteroate. 6-(Hydroxymethyl)-7,8-dihydropterin + 4-Aminobenzoate <=> Dihydropteroate + H2O (R03066, EC 2.5.1.15). Catalysed by dihydropteroate synthase: folP (mma_2236).
10) From the product of step 8: 6-Hydroxymethyl-7,8-dihydropterin diphosphate => Dihydropteroate. 6-Hydroxymethyl-7,8-dihydropterin diphosphate + 4-Aminobenzoate <=> Diphosphate + Dihydropteroate (R03067, EC 2.5.1.15). Catalysed by dihydropteroate synthase: folP.
11) Dihydropteroate => Dihydrofolate. ATP + Dihydropteroate + L-Glutamate <=> ADP + Orthophosphate + Dihydrofolate (R02237, EC 6.3.2.12, 6.3.2.17). Catalysed by dihydrofolate synthase / folylpolyglutamate synthase: folC (mma_2161).
12) Dihydrofolate <=> Tetrahydrofolate. Tetrahydrofolate + NAD+ <=> Dihydrofolate + NADH + H+ (R00936, EC 1.5.1.3). Catalysed by dihydrofolate reductase: folA (mma_1192). Alternatively: Tetrahydrofolate + NADP+ <=> Dihydrofolate + NADPH + H+ (R00939, EC 1.5.1.3). Catalysed by dihydrofolate reductase: folA.

NAD biosynthesis, aspartate => quinolinate => NAD (module M00115, complete in this genome)
1) L-Aspartate => Iminoaspartate. L-Aspartate + Oxygen <=> Iminoaspartate + Hydrogen peroxide (R00481, EC 1.4.3.16). Catalysed by L-aspartate oxidase: nadB (mma_1997).
2) Iminoaspartate => Quinolinate. Quinolinate + 2 H2O + Orthophosphate <=> Iminoaspartate + Glycerone phosphate (R04292, EC 2.5.1.72). Catalysed by quinolinate synthase: nadA (mma_2000).
3) Quinolinate => Nicotinate D-ribonucleotide. Nicotinate D-ribonucleotide + Diphosphate + CO2 <=> Quinolinate + 5-Phospho-alpha-D-ribose 1-diphosphate (R03348, EC 2.4.2.19). Catalysed by nicotinate-nucleotide pyrophosphorylase (carboxylating): nadC (mma_1999).
4) Nicotinate D-ribonucleotide => Deamino-NAD+. ATP + Nicotinate D-ribonucleotide <=> Diphosphate + Deamino-NAD+ (R03005, EC 2.7.7.18). Catalysed by nicotinate-nucleotide adenylyltransferase: nadD (mma_0541).
5) Deamino-NAD+ => NAD+. ATP + Deamino-NAD+ + Ammonia <=> AMP + Diphosphate + NAD+ (R00189, EC 6.3.1.5). Catalysed by NAD+ synthase: nadE2 (mma_1655). Alternatively: ATP + Deamino-NAD+ + L-Glutamine + H2O <=> AMP + Diphosphate + NAD+ + L-Glutamate (R00257, EC 6.3.5.1). Catalysed by NAD+ synthase (glutamine-hydrolysing): nadE1 (mma_1150).

Pyrimidine ribonucleotide biosynthesis, UMP => UDP/UTP,CDP/CTP (module M00052, complete in this genome)
1) UMP <=> UDP. ATP + UMP <=> ADP + UDP (R00158, EC 2.7.4.22). Catalysed by uridylate kinase: pyrH (mma_2056).
2) UDP <=> UTP. ATP + UDP <=> ADP + UTP (R00156, EC 2.7.4.6). Catalysed by nucleoside-diphosphate kinase: ndk (mma_2131).
3) UTP => CTP. ATP + UTP + Ammonia <=> ADP + Orthophosphate + CTP (R00571, EC 6.3.4.2). Catalysed by CTP synthase: pyrG (mma_1269). Alternatively: ATP + UTP + L-Glutamine + H2O <=> ADP + Orthophosphate + CTP + L-Glutamate (R00573, EC 6.3.4.2). Catalysed by CTP synthase: pyrG.
4) CTP <=> CDP. ATP + CDP <=> ADP + CTP (R00570, EC 2.7.4.6). Catalysed by nucleoside-diphosphate kinase: ndk.

Pantothenate biosynthesis, valine/L-aspartate => pantothenate (module M00119, complete in this genome)
1) L-Valine <=> 3-Methyl-2-oxobutanoic acid. L-Valine + 2-Oxoglutarate <=> 3-Methyl-2-oxobutanoic acid + L-Glutamate (R01214, EC 2.6.1.42). Catalysed by branched-chain amino acid aminotransferase: ilvE (mma_2848).
2) 3-Methyl-2-oxobutanoic acid => 2-Dehydropantoate. 5,10-Methylenetetrahydrofolate + 3-Methyl-2-oxobutanoic acid + H2O <=> Tetrahydrofolate + 2-Dehydropantoate (R01226, EC 2.1.2.11). Catalysed by 3-methyl-2-oxobutanoate hydroxymethyltransferase: panB (mma_2878).
3) 2-Dehydropantoate => (R)-Pantoate. (R)-Pantoate + NADP+ <=> 2-Dehydropantoate + NADPH + H+ (R02472, EC 1.1.1.169). Catalysed by 2-dehydropantoate 2-reductase: apbA (mma_0393).
4) New starting compound: L-Aspartate => beta-Alanine. L-Aspartate <=> beta-Alanine + CO2 (R00489, EC 4.1.1.11). Catalysed by aspartate 1-decarboxylase: panD (mma_0375).
5) (R)-Pantoate + beta-Alanine => Pantothenate. ATP + (R)-Pantoate + beta-Alanine <=> AMP + Diphosphate + Pantothenate (R02473, EC 6.3.2.1). Catalysed by pantoate--beta-alanine ligase: panC (mma_1105).

Coenzyme A biosynthesis, pantothenate => CoA (module M00120, complete in this genome)
1) Pantothenate => D-4'-Phosphopantothenate. ATP + Pantothenate <=> ADP + D-4'-Phosphopantothenate (R03018, EC 2.7.1.33). Catalysed by type III pantothenate kinase: mma_3239.
2) D-4'-Phosphopantothenate => (R)-4'-Phosphopantothenoyl-L-cysteine. CTP + D-4'-Phosphopantothenate + L-Cysteine <=> CMP + Diphosphate + (R)-4'-Phosphopantothenoyl-L-cysteine (R04231, EC 6.3.2.5). Catalysed by phosphopantothenoylcysteine decarboxylase / phosphopantothenate---cysteine ligase: dfp (mma_0826).
3) (R)-4'-Phosphopantothenoyl-L-cysteine => Pantetheine 4'-phosphate. (R)-4'-Phosphopantothenoyl-L-cysteine <=> Pantetheine 4'-phosphate + CO2 (R03269, EC 4.1.1.36). Catalysed by phosphopantothenoylcysteine decarboxylase / phosphopantothenate---cysteine ligase: dfp.
4) Pantetheine 4'-phosphate => Dephospho-CoA. ATP + Pantetheine 4'-phosphate <=> Diphosphate + Dephospho-CoA (R03035, EC 2.7.7.3). Catalysed by pantetheine-phosphate adenylyltransferase: coaD (mma_3135).
5) Dephospho-CoA => CoA. ATP + Dephospho-CoA <=> ADP + CoA (R00130, EC 2.7.1.24). Catalysed by dephospho-CoA kinase: coaE (mma_2999).

Biotin biosynthesis, pimeloyl-ACP/CoA => biotin (module M00123, complete in this genome)
1) Pimeloyl-[acyl-carrier protein] => 8-Amino-7-oxononanoate. Pimeloyl-[acyl-carrier protein] + L-Alanine <=> 8-Amino-7-oxononanoate + Acyl-carrier protein + CO2 (R10124, EC 2.3.1.47). Catalysed by 8-amino-7-oxononanoate synthase: bioF (mma_0121).
2) New starting compound: Pimeloyl-CoA => 8-Amino-7-oxononanoate. Pimeloyl-CoA + L-Alanine <=> 8-Amino-7-oxononanoate + CoA + CO2 (R03210, EC 2.3.1.47). Catalysed by 8-amino-7-oxononanoate synthase: bioF.
3) 8-Amino-7-oxononanoate => 7,8-Diaminononanoate. S-Adenosyl-L-methionine + 8-Amino-7-oxononanoate <=> S-Adenosyl-4-methylthio-2-oxobutanoate + 7,8-Diaminononanoate (R03231, EC 2.6.1.62). Catalysed by adenosylmethionine---8-amino-7-oxononanoate aminotransferase: bioA (mma_0120).
4) 7,8-Diaminononanoate => Dethiobiotin. ATP + 7,8-Diaminononanoate + CO2 <=> ADP + Orthophosphate + Dethiobiotin (R03182, EC 6.3.3.3). Catalysed by dethiobiotin synthetase: bioD (mma_0122).
5) Dethiobiotin => Biotin. Dethiobiotin + Sulfur donor + 2 S-Adenosyl-L-methionine + 2 e- + 2 H+ <=> Biotin + 2 L-Methionine + 2 5'-Deoxyadenosine (R01078, EC 2.8.1.6). Catalysed by biotin synthase: bioB (mma_0123).

Molybdenum cofactor biosynthesis, GTP => molybdenum cofactor (module M00880, complete in this genome)
1) GTP => (8S)-3',8-Cyclo-7,8-dihydroguanosine 5'-triphosphate. GTP + S-Adenosyl-L-methionine + Reduced acceptor <=> (8S)-3',8-Cyclo-7,8-dihydroguanosine 5'-triphosphate + 5'-Deoxyadenosine + L-Methionine + Acceptor (R09394, EC 4.1.99.22). Catalysed by GTP 3',8-cyclase: moaA (mma_1977).
2) (8S)-3',8-Cyclo-7,8-dihydroguanosine 5'-triphosphate => Precursor Z. (8S)-3',8-Cyclo-7,8-dihydroguanosine 5'-triphosphate + H2O <=> Precursor Z + Diphosphate (R11372, EC 4.6.1.17). Catalysed by cyclic pyranopterin monophosphate synthase: moaC (mma_2854).
3) Precursor Z => Molybdopterin. Precursor Z + 2 Thiocarboxy-[sulfur-carrier protein] <=> Molybdopterin + 2 Sulfur-carrier protein (R09395, EC 2.8.1.12). Catalysed by molybdopterin synthase catalytic subunit: moaE (mma_1316).
